Peptostreptococcus_stomatis_DSM_17678 (opencobra/cobratoolbox): Nucleotide interconversion
Organism: Peptostreptococcus stomatis DSM 17678
63 reactions and 25 genes.

- ATP + Deoxycytidine <=> H+ + ADP + dCMP in the cytosol. deoxycytidine kinase, no gene assigned.
- ATP + dCMP <=> ADP + dCDP in the cytosol. cytidylate kinase (dCMP) (EC 2.7.4.13, 2.7.4.14, 2.7.4.25), encoded by g.2602.peg.1285.
- AMP + dCTP <=> ADP + dCDP in the cytosol. adenylate kinase (dCTP), encoded by 596315.3.peg.1803.
- ATP + dCDP <=> ADP + dCTP in the cytosol. nucleoside-diphosphate kinase (ATP:dCDP) (EC 2.7.4.6), no gene assigned.
- H2O + H+ + dCTP => Ammonium + dUTP in the cytosol. dCTP deaminase (EC 3.5.4.13), encoded by g.2602.peg.192.
- AMP + dUTP <=> ADP + dUDP in the cytosol. adenylate kinase (dUTP), encoded by 596315.3.peg.1803.
- ATP + dUDP <=> ADP + dUTP in the cytosol. Nucleoside-diphosphate kinase (ATP:dUDP) (EC 2.7.4.6), no gene assigned.
- ATP + dUMP <=> ADP + dUDP in the cytosol. ATP:dUMP phosphotransferase, encoded by g.2602.peg.397 or g.2602.peg.463.
- ATP + AMP <=> 2 ADP in the cytosol. adenylate kinase (EC 2.7.4.3), encoded by 596315.3.peg.1803.
- AMP + triphosphate(5-) <=> ADP + Diphosphate in the cytosol. adenylate kinase (Inorganic triphosphate) (EC 2.7.4.3), encoded by g.2602.peg.965.
- AMP + GTP <=> ADP + GDP in the cytosol. adentylate kinase (GTP) (EC 2.7.4.10, 2.7.4.4), encoded by 596315.3.peg.1803.
- H2O + ADPribose => 2 H+ + AMP + alpha-D-Ribose 5-phosphate in the cytosol. ADPribose diphosphatase (EC 3.6.1.13), encoded by g.2602.peg.938.
- GTP + L-aspartate(1-) + IMP => 2 H+ + phosphate + GDP + N6-(1,2-Dicarboxyethyl)-AMP in the cytosol. adenylosuccinate synthase (EC 6.3.4.4), encoded by 596315.3.peg.1661.
- H2O + adenosine 3',5'-bismonophosphate(4-) => phosphate + AMP in the cytosol. 3',5'-bisphosphate nucleotidase (EC 3.1.3.7, 3.1.3.97), encoded by unknown gene.
- ATP + Cytidine => H+ + ADP + CMP in the cytosol. ATPcytidine 5-phosphotransferase (EC 2.7.1.213, 2.7.1.48), encoded by g.2602.peg.265.
- GTP + Cytidine => H+ + GDP + CMP in the cytosol. cytidine kinase (GTP) (EC 2.7.1.213, 2.7.1.48), encoded by g.2602.peg.265.
- ATP + CMP <=> ADP + CDP in the cytosol. cytidylate kinase (CMP) (EC 2.7.4.14, 2.7.4.25), encoded by g.2602.peg.1285.
- AMP + CTP <=> ADP + CDP in the cytosol. adenylate kinase (CTP), encoded by 596315.3.peg.1803.
- ATP + CDP <=> ADP + CTP in the cytosol. nucleoside-diphosphate kinase (ATP:CDP) (EC 2.7.4.6), no gene assigned.
- H2O + H+ + CTP => Ammonium + UTP in the cytosol. dCTP deaminase (EC 3.5.4.13), encoded by g.2602.peg.192.
- Ammonium + ATP + UTP => 2 H+ + ADP + phosphate + CTP in the cytosol. CTP synthase (NH3) (EC 6.3.4.2), encoded by g.2602.peg.480.
- CTP + Reduced thioredoxin => H2O + dCTP + Oxidized thioredoxin in the cytosol. ribonucleoside-triphosphate reductase (CTP) (EC 1.17.4.2), encoded by g.2602.peg.1147.
- UTP + Cytidine => H+ + UDP + CMP in the cytosol. UTPcytidine 5-phosphotransferase, encoded by g.2602.peg.265.
- ATP + UDP <=> ADP + UTP in the cytosol. nucleoside-diphosphate kinase (ATP:UDP) (EC 2.7.4.6), no gene assigned.
- Reduced thioredoxin + UTP => H2O + dUTP + Oxidized thioredoxin in the cytosol. ribonucleoside-triphosphate reductase (UTP) (EC 1.17.4.2), encoded by g.2602.peg.1147.
- AMP + UTP <=> ADP + UDP in the cytosol. Uridine triphosphate:AMP phosphotransferase, encoded by 596315.3.peg.1803.
- CDP + Reduced thioredoxin => H2O + dCDP + Oxidized thioredoxin in the cytosol. ribonucleoside-diphosphate reductase (CDP) (EC 1.17.4.1), encoded by g.2602.peg.625 and unknown gene and g.2602.peg.880.
- ATP + dGMP <=> ADP + dGDP in the cytosol. deoxyguanylate kinase (dGMP:ATP) (EC 2.7.4.12, 2.7.4.13, 2.7.4.8), encoded by g.2602.peg.463 or g.2602.peg.463.
- AMP + dGTP <=> ADP + dGDP in the cytosol. adenylate kinase (dGTP), encoded by 596315.3.peg.1803.
- ATP + dGDP <=> ADP + dGTP in the cytosol. Nucleoside-diphosphate kinase (ATP:dGDP) (EC 2.7.4.6), no gene assigned.
- phosphate + Deoxyuridine <=> 2-Deoxy-D-ribose 1-phosphate + uracil in the cytosol. deoxyuridine phosphorylase (EC 2.4.2.1, 2.4.2.2, 2.4.2.3), encoded by (g.2602.peg.270 or g.2602.peg.1434) or g.2602.peg.722.
- H2O + NAD+ + IMP => H+ + NADH + Xanthosine 5'-phosphate in the cytosol. IMP dehydrogenase (EC 1.1.1.205), encoded by 596315.3.peg.130 or 596315.3.peg.1359.
- H2O + ATP + L-glutamine + Xanthosine 5'-phosphate => 2 H+ + L-glutamate(1-) + AMP + Diphosphate + GMP in the cytosol. GMP synthase (EC 6.3.5.2), encoded by 596315.3.peg.699.
- ATP + GMP <=> ADP + GDP in the cytosol. guanylate kinase (GMP:ATP) (EC 2.7.4.8), encoded by g.2602.peg.463 or g.2602.peg.463.
- dATP + GMP <=> GDP + dADP in the cytosol. guanylate kinase (GMPdATP) (EC 2.7.4.8), encoded by g.2602.peg.463.
- AMP + dATP <=> ADP + dADP in the cytosol. adenylate kinase (dATP), encoded by 596315.3.peg.1803.
- ATP + dADP <=> ADP + dATP in the cytosol. Nucleoside-diphosphate kinase (ATP:dADP) (EC 2.7.4.6), no gene assigned.
- ATP + dAMP(2-) <=> ADP + dADP in the cytosol. ATP:AMP phosphotransferase Purine metabolism EC:2.7.4.11, encoded by g.2602.peg.965.
- H2O + GMP => phosphate + Guanosine in the cytosol. 5'-nucleotidase (GMP) (EC 3.1.3.5), no gene assigned.
- H2O + Xanthosine 5'-phosphate => phosphate + xanthosine in the cytosol. 5'-nucleotidase (XMP) (EC 3.1.3.5), no gene assigned.
- phosphate + xanthosine <=> Xanthine + alpha-D-Ribose 1-phosphate in the cytosol. purine-nucleoside phosphorylase (Xanthosine) (EC 2.4.2.-, 2.4.2.1), encoded by g.2602.peg.1434 or g.2602.peg.270.
- phosphate + Adenosine <=> Adenine + alpha-D-Ribose 1-phosphate in the cytosol. purine-nucleoside phosphorylase (Adenosine) (EC 2.4.2.1), encoded by g.2602.peg.1434 or g.2602.peg.270.
- H2O + H+ + Adenine => Ammonium + Hypoxanthine in the cytosol. adenine deaminase (EC 3.5.4.2), encoded by g.2602.peg.15.
- ATP + GDP <=> ADP + GTP in the cytosol. nucleoside-diphosphate kinase (ATP:GDP) (EC 2.7.4.6), no gene assigned.
- H2O + dAMP(2-) => phosphate + 2-deoxyadenosine in the cytosol. 5'-nucleotidase (dAMP) (EC 3.1.3.5, 3.1.3.89), no gene assigned.
- H2O + H+ + 2-deoxyadenosine => Ammonium + Deoxyinosine in the cytosol. Deoxyadenosine deaminase (EC 3.5.4.4), encoded by g.2602.peg.781.
- H2O + AMP => phosphate + Adenosine in the cytosol. 5'-nucleotidase (AMP) (EC 3.1.3.5), no gene assigned.
- ATP + Adenosine => H+ + ADP + AMP in the cytosol. adenosine kinase (EC 2.7.1.20, 2.7.1.74), encoded by g.2602.peg.437.
- H2O + dGMP => phosphate + Deoxyguanosine in the cytosol. 5'-nucleotidase (dGMP) (EC 3.1.3.5, 3.1.3.89), no gene assigned.
- ADP + Reduced thioredoxin => H2O + dADP + Oxidized thioredoxin in the cytosol. ribonucleoside-diphosphate reductase (ADP) (EC 1.17.4.1), encoded by g.2602.peg.625 and g.2602.peg.880 and unknown gene.
- GDP + Reduced thioredoxin => H2O + dGDP + Oxidized thioredoxin in the cytosol. ribonucleoside-diphosphate reductase (GDP) (EC 1.17.4.1), encoded by g.2602.peg.625 and unknown gene and g.2602.peg.880.
- Reduced thioredoxin + UDP => H2O + dUDP + Oxidized thioredoxin in the cytosol. ribonucleoside-diphosphate reductase (UDP) (EC 1.17.4.1), encoded by g.2602.peg.880 and unknown gene and g.2602.peg.625.
- ATP + Reduced thioredoxin => H2O + dATP + Oxidized thioredoxin in the cytosol. ribonucleoside-triphosphate reductase (ATP) (EC 1.17.4.2), encoded by g.2602.peg.1147.
- GTP + Reduced thioredoxin => H2O + dGTP + Oxidized thioredoxin in the cytosol. ribonucleoside-triphosphate reductase (GTP) (EC 1.17.4.2), encoded by g.2602.peg.1147.
- ATP + Thymidine => H+ + ADP + dTMP in the cytosol. thymidine kinase (ATP:thymidine) (EC 2.7.1.145, 2.7.1.21), no gene assigned.
- ATP + dTMP => ADP + dTDP in the cytosol. dTMP kinase (EC 2.7.4.12, 2.7.4.13, 2.7.4.9), encoded by g.2602.peg.1037.
- AMP + dTTP <=> ADP + dTDP in the cytosol. adenylate kinase (dTTP), encoded by 596315.3.peg.1803.
- ATP + dTDP <=> ADP + dTTP in the cytosol. nucleoside-diphosphate kinase (ATP:dTDP) (EC 2.7.4.6), no gene assigned.
- H2O + dTTP => H+ + Diphosphate + dTMP in the cytosol. Nucleoside triphosphate pyrophosphorylase (dttp) (EC 3.6.1.19, 3.6.1.9), no gene assigned.
- dUMP + 5,10-Methylenetetrahydrofolate => 7,8-Dihydrofolate + dTMP in the cytosol. thymidylate synthase (EC 2.1.1.45), encoded by g.2602.peg.1796.
- ATP + UMP <=> ADP + UDP in the cytosol. UMP kinase (EC 2.7.4.14, 2.7.4.22, 2.7.4.4), encoded by 596315.3.peg.249.
- Cytidine + ITP(3-) => H+ + CMP + IDP(3-) in the cytosol. ITPcytidine 5-phosphotransferase, encoded by g.2602.peg.1285.
- ATP + IDP(3-) <=> ADP + ITP(3-) in the cytosol. nucleoside-diphosphate kinase (ATP:IDP) (EC 2.7.4.6), no gene assigned.